iZM363 (opencobra/m_model_collection): Exchange and demand reactions
Organism: an organism or community that the file does not name
122 reactions.

Boundary reactions, extracellular, both ways: csn; pyr; formate; ile-L_e; s7p; tartr-L_e; adn; ins; tyr-L_e; spmd; Undecaprenyl phosphate; tre; gly; lac-D_e; Na; gln-L_e; O2; cit; tsul; xtsn; acin; arab-L_e; rib-D_e; val-L_e; a-4abut_e; dad-2_e; Maltotriose C18H32O16; galct-D_e; ptrc; ade; succ; fru; glcn; h2; idon-L_e; orn; acnam; a-2ddglcn_e; CO2; Nicotinamide adenine dinucleotide; duri; leu-L_e; ac; Glycolate C2H3O3; Thymidine C10H14N2O5; trp-L_e; no2; etoh; ala-D_e; napl; dgsn; hxan; cynt; butol; din; akg; H+; Acetaldehyde; Urea CH4N2O; g6p; xltol; amet; mal; a-14aDg-n-_e; ser-D_e; maltttr; rmn; so4; cys-L_e; xyl-D_e; lys-L_e; Ammonium; a-2cbz_e; n2; his-L_e; dha; Sodium; fum; thm; gsn; sucr; Glycerol 3-phosphate; a-5mthf_e; a-26dap-M_e; nac; glyc; N-Acetyl-D-glucosamine; D-Mannose 6-phosphate; glc-D_e; cbl1; H2O; no3; chol; gal; gua; Indole; a-3hppn_e; dcyt; fe2; a-5mta_e; Phosphate; arg-L_e; man; asn-L_e; alltn; asp-L_e; sbt; FMN; cytd; pro-L_e; fuc-L_e; ala-L_e; xan; glyb; met-D_e; uri; ura; a-12ppd-S_e; phe-L_e; thr-L_e; glu-L_e.

Boundary reactions, no Compartment, both ways: Biomass.